Lysine biosynthesis in Rhodoluna lacicola
Subsystem of KBase model GCF_000699505.1, a genome-scale metabolic model of Rhodoluna lacicola. It holds 8 reactions and 5 genes.
The model file names no subsystems; reactions are grouped by the subsystem or pathway that their identifiers have in BiGG, VMH, KEGG or MetaCyc, so a group may be only a fragment of its pathway.

1. rxn03012, EC 3.5.99.-
   L-2-Amino-6-oxopimelate → H2O + H+ + tetrahydrodipicolinate  (cytosol)
   KEGG R04336

2. Succinyl-CoA:2,3,4,5-tetrahydropyridine-2,6-dicarboxylate N-succinyltransferase, EC 2.3.1.117
   CoA + N-Succinyl-L-2-amino-6-oxopimelate → H2O + Succinyl-CoA + tetrahydrodipicolinate  (cytosol)
   Genes: RHOLA_RS05255
   KEGG R04365

3. N-Succinyl-LL-2,6-diaminoheptanedioate amidohydrolase, EC 3.5.1.18
   H2O + N-Succinyl-L-2,6-diaminopimelate ⇌ Succinate + LL-2,6-Diaminopimelate  (cytosol)
   Genes: RHOLA_RS05250
   KEGG R02734

4. LL-2,6-Diaminoheptanedioate 2-epimerase, EC 5.1.1.7
   LL-2,6-Diaminopimelate ⇌ meso-2,6-Diaminopimelate  (cytosol)
   Genes: RHOLA_RS02390
   KEGG R02735

5. UDP-N-acetylmuramoyl-L-alanyl-D-glutamate:(L)-meso-2,6-diaminoheptanedioate gamma-ligase (ADP-forming), EC 6.3.2.13
   ATP + meso-2,6-Diaminopimelate + UDP-N-acetylmuramoyl-L-alanyl-D-glutamate → ADP + Phosphate + H+ + UDP-N-acetylmuramoyl-L-alanyl-D-gamma-glutamyl-meso-2-6-diaminopimelate  (cytosol)
   Genes: RHOLA_RS04300
   KEGG R02788

6. UDP-N-acetylmuramoyl-L-alanyl-D-glutamyl-meso-2,6-diaminoheptanedioate:D-alanyl-D-alanine ligase(ADP-forming), EC 6.3.2.10, 6.3.2.15
   ATP + Ala-Ala + UDP-N-acetylmuramoyl-L-alanyl-D-gamma-glutamyl-meso-2-6-diaminopimelate → ADP + Phosphate + H+ + UDP-N-acetylmuramoyl-L-alanyl-D-glutamyl-6-carboxy-L-lysyl-D-alanyl- D-alanine  (cytosol)
   KEGG R04617

7. meso-2,6-diaminoheptanedioate carboxy-lyase (L-lysine-forming), EC 4.1.1.20
   H+ + meso-2,6-Diaminopimelate → CO2 + L-Lysine  (cytosol)
   Genes: RHOLA_RS02035
   KEGG R00451

8. 2,3,4,5-Tetrahydrodipicolinate:NADP+ oxidoreductase, EC 1.3.1.26
   NADPH + H+ + Dihydrodipicolinate → NADP + tetrahydrodipicolinate  (cytosol)
   KEGG R04199